Inositol phosphate metabolism - Rhodococcus aetherivorans PSBB011
KEGG pathway raet00562
Organism: Rhodococcus aetherivorans PSBB011
Projected from a reference pathway through KEGG orthologs, so not all of it need apply to this organism.
Only part of this genome's gene assignments is listed here.
Class: Metabolism > Carbohydrate metabolism

Reactions
- 2-Deoxy-5-keto-D-gluconic acid => 2-Deoxy-5-keto-D-gluconic acid 6-phosphate. 2-Deoxy-5-keto-D-gluconic acid + ATP <=> 2-Deoxy-5-keto-D-gluconic acid 6-phosphate + ADP (R05661, EC 2.7.1.92). Catalysed by 5-dehydro-2-deoxygluconokinase: iolC (JQ505_26955).
